Methionine Metabolism in an organism or community that the file does not name
Subsystem of NT5042 (franciscozorrilla/melanie_screen_GEMs), a genome-scale metabolic model of an organism or community that the file does not name. It holds 22 reactions and 12 genes.
The model file names no subsystems; reactions are grouped by the subsystem or pathway that their identifiers have in BiGG, VMH, KEGG or MetaCyc, so a group may be only a fragment of its pathway.

1. Homoserine O trans acetylase, EC 2.3.1.31
   Acetyl-CoA + L-Homoserine ⇌ CoA + O Acetyl L homoserine  (cytosol)
   Genes: NC_014334_2_483

2. O acetylhomoserine  thiol  lyase, EC 2.5.1.49
   Hydrogen sulfide + O Acetyl L homoserine → Acetate + H+ + L-Homocysteine  (cytosol)
   Genes: NC_014334_2_486

3. Adenosylhomocysteinase, EC 3.3.1.1
   S-Adenosyl-L-homocysteine + H2O ⇌ Adenosine + L-Homocysteine  (cytosol)

4. Methionine synthase, EC 2.1.1.13
   5-Methyltetrahydrofolate + L-Homocysteine → H+ + L-Methionine + 5,6,7,8-Tetrahydrofolate  (cytosol)
   Genes: NC_014334_2_506

5. Methionine adenosyltransferase, EC 2.5.1.6
   ATP + H2O + L-Methionine → S-Adenosyl-L-methionine + Phosphate + Diphosphate  (cytosol)
   Genes: NC_014334_2_732

6. Cytosine 5 methyltransferase, EC 2.1.1.37
   S-Adenosyl-L-methionine + Cytosine ⇌ S-Adenosyl-L-homocysteine + H+ + 5-Methylcytosine  (cytosol)

7. S-adenosylhomocysteine nucleosidase, EC 3.2.2.9
   S-Adenosyl-L-homocysteine + H2O → Adenine + S-Ribosyl-L-homocysteine  (cytosol)
   Genes: NC_014334_2_1156

8. S-ribosylhomocysteine cleavage enzyme, EC 4.4.1.21
   S-Ribosyl-L-homocysteine → 4,5-dihydroxy-2,3-pentanedione + L-Homocysteine  (cytosol)
   Genes: NC_014334_2_656

9. 4,5-dihydroxy-2,3-pentanedione cyclization (spontaneous)
   4,5-dihydroxy-2,3-pentanedione → H2O + 4-hydroxy-5-methyl-3(2H)-furanone  (cytosol)
   Genes: none (spontaneous)

10. METS, EC 2.1.1.13
   5-Methyltetrahydrofolate + L-Homocysteine → L-Methionine + 5,6,7,8-Tetrahydrofolate  (cytosol)
   Genes: NC_014334_2_506

11. Methionine g lyase, EC 4.4.1.11
   H2O + L-Methionine → 2-Oxobutanoate + Ammonium + Methanethiol  (cytosol)
   Genes: NC_014334_2_1499

12. Methionine oxidation (spontaneous)
   Hydrogen peroxide + L-Methionine → H2O + L-Methionine Sulfoxide  (cytosol)
   Genes: none (spontaneous)

13. L-methionine-S-oxide reductase, EC 1.8.4.14
   L-Methionine Sulfoxide + Reduced thioredoxin → H2O + L-Methionine + Oxidized thioredoxin  (cytosol)
   Genes: NC_014334_2_1373 or NC_014334_2_1558 or NC_014334_2_273

14. Methionine oxidation 2 (spontaneous)
   Hydrogen peroxide + L-Methionine → H2O + L-methionine-R-sulfoxide  (cytosol)
   Genes: none (spontaneous)

15. L-methionine-R-sulfoxide reductase, EC 1.8.4.14
   L-methionine-R-sulfoxide + Reduced thioredoxin → H2O + L-Methionine + Oxidized thioredoxin  (cytosol)
   Genes: NC_014334_2_1373 or NC_014334_2_1558 or NC_014334_2_273

16. Metb1, EC 2.5.1.48
   L-Cysteine + O Acetyl L homoserine → Acetate + L-Cystathionine + H+  (cytosol)
   Genes: NC_014334_2_486

17. Cystathionine g lyase, EC 4.4.1.1
   L-Cystathionine + H2O → 2-Oxobutanoate + L-Cysteine + Ammonium  (cytosol)
   Genes: NC_014334_2_486

18. O-succinylhomoserine lyase (L-cysteine), EC 2.5.1.48
   L-Cysteine + O-Succinyl-L-homoserine → L-Cystathionine + H+ + Succinate  (cytosol)
   Genes: NC_014334_2_486

19. Cystathionine b-lyase, EC 4.4.1.8
   L-Cystathionine + H2O → L-Homocysteine + Ammonium + Pyruvate  (cytosol)
   Genes: NC_014334_2_314 or NC_014334_2_486 or NC_014334_2_748

20. Homoserine O-succinyltransferase, EC 2.3.1.46
   L-Homoserine + Succinyl-CoA → CoA + O-Succinyl-L-homoserine  (cytosol)
   Genes: NC_014334_2_483

21. O-succinylhomoserine lyase (H2S), EC 2.5.1.48
   Hydrogen sulfide + O-Succinyl-L-homoserine → H+ + L-Homocysteine + Succinate  (cytosol)
   Genes: NC_014334_2_486

22. O succinylhomoserine lyase  elimination   reversible, EC 4.2.99.9
   H2O + O-Succinyl-L-homoserine → 2-Oxobutanoate + H+ + Ammonium + Succinate  (cytosol)
   Genes: NC_014334_2_486

Genes: NC_014334_2_1156, NC_014334_2_486, NC_014334_2_314, NC_014334_2_748, NC_014334_2_483, NC_014334_2_732, NC_014334_2_1499, NC_014334_2_506, NC_014334_2_1373, NC_014334_2_1558, NC_014334_2_273, NC_014334_2_656